One subsystem of GCA_003697165.2 (dienerlab/2026_strain_course), a genome-scale metabolic model of an organism or community that the file does not name: 3 reactions and 2 genes.

reaction | equation | compartment | EC | gene rule | PMID
L-glutamine:D-fructose-6-phosphate isomerase (deaminating) | L-Glutamine + D-fructose-6-phosphate <-> L-Glutamate + D-Glucosamine phosphate | cytosol | 2.6.1.16 | CP033092_2_4562 | -
L-glutamine:D-fructose-6-phosphate isomerase (deaminating) | L-Glutamine + 6-O-phosphonato-beta-D-fructofuranose <-> L-Glutamate + D-Glucosamine phosphate | cytosol | 2.6.1.16 | CP033092_2_4562 | -
D-Glucosamine 1-phosphate 1,6-phosphomutase | D-Glucosamine1-phosphate <-> D-Glucosamine phosphate | cytosol | 5.4.2.10 | CP033092_2_541 | -

Genes: CP033092_2_4562, CP033092_2_541

Subsystem: CMP-legionaminate biosynthesis I